One subsystem of output_pathwaytools_HS (PaulineGHG/aucomana), a genome-scale metabolic model of an organism or community that the file does not name: 5 reactions and 5 genes.

reaction | equation | compartment | EC | gene rule | PMID
phosphoribosylamine--glycine ligase | glycine + 5-phospho-β-D-ribosylamine + ATP → H+ + ADP + phosphate + N1-(5-phospho-β-D-ribosyl)glycinamide | cytosol | - | EcHS_A4239 | -
phosphoribosylglycinamide formyltransferase | an N10-formyltetrahydrofolate + N1-(5-phospho-β-D-ribosyl)glycinamide ⇌ a tetrahydrofolate + N2-formyl-N1-(5-phospho-β-D-ribosyl)glycinamide + H+ | cytosol | - | EcHS_A2635 | -
phosphoribosylformylglycinamidine synthase | ATP + L-glutamine + N2-formyl-N1-(5-phospho-β-D-ribosyl)glycinamide + H2O → H+ + L-glutamate + ADP + phosphate + 2-(formamido)-N1-(5-phospho-β-D-ribosyl)acetamidine | cytosol | - | EcHS_A2710 | -
phosphoribosylformylglycinamidine cyclo-ligase | ATP + 2-(formamido)-N1-(5-phospho-β-D-ribosyl)acetamidine → H+ + ADP + phosphate + 5-amino-1-(5-phospho-β-D-ribosyl)imidazole | cytosol | - | EcHS_A2634 | -
amidophosphoribosyltransferase | 5-phospho-β-D-ribosylamine + L-glutamate + diphosphate ⇌ 5-phospho-α-D-ribose 1-diphosphate + L-glutamine + H2O | cytosol | - | EcHS_A2463 | -

Genes: EcHS_A2634, EcHS_A2710, EcHS_A2635, EcHS_A4239, EcHS_A2463

Subsystem: 5-aminoimidazole ribonucleotide biosynthesis I